Inositol phosphate metabolism in Prevotella sp. P4-51 & PA-67 & P5-64 & P5-108 & CAG:474 (metagenomic species pangenome msp_0136)
Subsystem of Gut microbiome atlas model msp_0136, a genome-scale metabolic model of Prevotella sp. P4-51 & PA-67 & P5-64 & P5-108 & CAG:474 (metagenomic species pangenome msp_0136). It holds 7 reactions.
The model file names no subsystems; reactions are grouped by the subsystem or pathway that their identifiers have in BiGG, VMH, KEGG or MetaCyc, so a group may be only a fragment of its pathway.

reaction | equation | compartment | EC | gene rule | PMID
myo-Inositol 1-phosphate phosphahydrolase | H2O + Inositol 1-phosphate → Phosphate + H+ + L-Inositol | cytosol | 3.1.3.25 | - | -
myo-Inositol 4-phosphate phosphahydrolase | H2O + Inositol 4-phosphate → Phosphate + H+ + L-Inositol | cytosol | 3.1.3.25 | - | -
2,4,6/3,5-Pentahydroxycyclohexanone hydro-lyase | 2-Inosose → H2O + DKDI | cytosol | 4.2.1.44 | - | -
rxn12147 | H2O + DKDI → H+ + 5-Deoxy glucuronic acid | cytosol | 3.7.1.-, 3.7.1.22 | - | -
myo-Inositol-hexakisphosphate 3-phosphohydrolase | H2O + Phytate → Phosphate + H+ + Inositol 1,2,4,5,6-pentakisphosphate | cytosol | 3.1.3.8, 3.1.3.62 | - | -
D-myo-Inositol 1,3,4,5-tetrakisphosphate 3-phosphohydrolase | H2O + Inositol 1,3,4,5-tetrakisphosphate → Phosphate + H+ + Ins(1,4,5)P3 | cytosol | 3.1.3.62 | - | -
ATP:1-Phosphatidyl-1D-myo-inositol 4-phosphotransferase | ATP + 1-Phosphatidyl-myo-inositol → ADP + Phosphatidylinositol 4-phosphate | cytosol | 2.7.1.67 | - | -